# Nitrotoluene degradation - Bdellovibrio sp. ZAP7
KEGG pathway bdz00633
Organism: Bdellovibrio sp. ZAP7 (Prokaryotes > Bacteria > Bdellovibrionota > Bdellovibrio)
Derived from the reference map by orthology, which does not show that the pathway is active here.
Class: Metabolism > Xenobiotics biodegradation and metabolism

Reactions:
* Trinitrotoluene => 4-Hydroxylamino-2,6-dinitrotoluene. Trinitrotoluene + 2 NADPH + 2 H+ <=> 4-Hydroxylamino-2,6-dinitrotoluene + 2 NADP+ + H2O (R08014, EC 1.-.-.-). Catalysed by N-ethylmaleimide reductase: DOM22_04395.
* Trinitrotoluene => 4-Hydroxylamino-2,6-dinitrotoluene. Trinitrotoluene + 2 NADH + 2 H+ <=> 4-Hydroxylamino-2,6-dinitrotoluene + 2 NAD+ + H2O (R08017, EC 1.-.-.-). Catalysed by N-ethylmaleimide reductase: DOM22_04395.
* Trinitrotoluene => 2-Hydroxylamino-4,6-dinitrotoluene. Trinitrotoluene + 2 NADH + 2 H+ <=> 2-Hydroxylamino-4,6-dinitrotoluene + 2 NAD+ + H2O (R08042, EC 1.-.-.-). Catalysed by N-ethylmaleimide reductase: DOM22_04395.
